Pathway: Vitamin B6 metabolism - Leptospira biflexa serovar Patoc Patoc 1 (Ames)
KEGG pathway lbf00750
Organism: Leptospira biflexa serovar Patoc Patoc 1 (Ames) (Prokaryotes > Bacteria > Spirochaetota > Leptospira)
Genes are placed on KEGG's reference pathway by orthology. The organism may not use every step.
Class: Metabolism > Metabolism of cofactors and vitamins

Pyridoxal phosphate biosynthesis, erythrose-4P => pyridoxal-P (module M00124, partly present):
Step 1: D-Erythrose 4-phosphate <=> 4-Phospho-D-erythronate. Reaction R01825. No gene is listed for this step.
Step 2: 4-Phospho-D-erythronate <=> 2-Oxo-3-hydroxy-4-phosphobutanoate. Reaction R04210. No gene is listed for this step.
Step 3: 2-Oxo-3-hydroxy-4-phosphobutanoate <=> O-Phospho-4-hydroxy-L-threonine. O-Phospho-4-hydroxy-L-threonine + 2-Oxoglutarate <=> 2-Oxo-3-hydroxy-4-phosphobutanoate + L-Glutamate (R05085, EC 2.6.1.52). Catalysed by phosphoserine aminotransferase: serC (LBF_2298).
Step 4: O-Phospho-4-hydroxy-L-threonine => 2-Amino-3-oxo-4-phosphonooxybutyrate. O-Phospho-4-hydroxy-L-threonine + NAD+ <=> 2-Amino-3-oxo-4-phosphonooxybutyrate + NADH + H+ (R05681, EC 1.1.1.262). Catalysed by 4-hydroxythreonine-4-phosphate dehydrogenase: pdxA (LBF_1014).
Step 5: 2-Amino-3-oxo-4-phosphonooxybutyrate => 3-Amino-2-oxopropyl phosphate. 2-Amino-3-oxo-4-phosphonooxybutyrate <=> 3-Amino-2-oxopropyl phosphate + CO2 (R07406, EC 1.1.1.262). Catalysed by 4-hydroxythreonine-4-phosphate dehydrogenase: pdxA.
Step 6: 3-Amino-2-oxopropyl phosphate => Pyridoxine phosphate. 3-Amino-2-oxopropyl phosphate + 1-Deoxy-D-xylulose 5-phosphate <=> Pyridoxine phosphate + Orthophosphate + 2 H2O (R05838, EC 2.6.99.2). Catalysed by pyridoxine 5-phosphate synthase: pdxJ (LBF_0458).
Step 7: Pyridoxine phosphate => Pyridoxal phosphate. Pyridoxine phosphate + Oxygen <=> Hydrogen peroxide + Pyridoxal phosphate (R00278, EC 1.4.3.5). Catalysed by pyridoxamine 5'-phosphate oxidase: pdxH (LBF_1353).

Further reactions:
O-Phospho-4-hydroxy-L-threonine => 4-Hydroxy-L-threonine. O-Phospho-4-hydroxy-L-threonine + H2O <=> 4-Hydroxy-L-threonine + Orthophosphate (R05086, EC 4.2.3.1). Catalysed by threonine synthase: thrC (LBF_0252).
Pyridoxine <=> Pyridoxal. Pyridoxine + Oxygen <=> Pyridoxal + Hydrogen peroxide (R01711, EC 1.4.3.5). Catalysed by pyridoxamine 5'-phosphate oxidase: pdxH.
Pyridoxamine phosphate => Pyridoxal phosphate. Pyridoxamine phosphate + H2O + Oxygen <=> Pyridoxal phosphate + Ammonia + Hydrogen peroxide (R00277, EC 1.4.3.5). Catalysed by pyridoxamine 5'-phosphate oxidase: pdxH.
Pyridoxamine <=> Pyridoxal. Pyridoxamine + H2O + Oxygen <=> Pyridoxal + Ammonia + Hydrogen peroxide (R01710, EC 1.4.3.5). Catalysed by pyridoxamine 5'-phosphate oxidase: pdxH.
